Pseudomonas_aeruginosa_RMI_SEED_model (liaochen1988/Source_code_for_Pseudomonas_Metabolomics_Paper): Cysteine and methionine metabolism
Organism: Pseudomonas aeruginosa
21 reactions and 33 genes.
The model file names no subsystems; reactions are grouped by the subsystem or pathway that their identifiers have in BiGG, VMH, KEGG or MetaCyc, so a group may be only a fragment of its pathway.

1. acetyl CoA L serine O acetyltransferase (rxn00423_c0), EC 2.3.1.30
   Acetyl-CoA + L-Serine -> CoA + O-Acetyl-L-serine  (cytosol_0)
   Genes: fig|287.6626.peg.1232 or fig|287.6626.peg.3934

2. O3 acetyl L serine hydrogen sulfide 2 amino 2 carboxyethyltransferase (rxn00649_c0), EC 2.5.1.47, 2.5.1.65
   H2S + O-Acetyl-L-serine -> Acetate + L-Cysteine  (cytosol_0)
   Genes: (fig|287.6626.peg.2585 or fig|287.6626.peg.3935) or fig|287.6626.peg.5164

3. L Cysteine hydrogen sulfide lyase deaminating pyruvate forming (rxn00566_c0), EC 4.1.99.1, 4.4.1.1, 4.4.1.28
   H2O + L-Cysteine -> NH3 + Pyruvate + H+ + H2S  (cytosol_0)
   Genes: fig|287.6626.peg.425

4. 3-Mercaptopyruvate:cyanide sulfurtransferase (rxn02229_c0), EC 2.8.1.2
   Sulfite + Mercaptopyruvate <-> Pyruvate + H2S2O3  (cytosol_0)
   Genes: fig|287.6626.peg.531

5. 3-sulfolactate bisulfite-lyase (rxn07449_c0), EC 4.4.1.24
   3-Sulfolactate <-> Pyruvate + Sulfite  (cytosol_0)
   Genes: fig|287.6626.peg.5534 or fig|287.6626.peg.6016 or fig|287.6626.peg.2367 or fig|287.6626.peg.1616

6. O acetyl L homoserine acetate lyase L homocysteine forming (rxn06078_c0)
   H2S2O3 + O-Acetyl-L-homoserine + trdrd -> Acetate + H+ + Sulfite + Homocysteine + trdox  (cytosol_0)
   Genes: fig|287.6626.peg.2023 or fig|287.6626.peg.4518 or fig|287.6626.peg.5930

7. 5 Methyltetrahydropteroyltri L glutamate L homocysteine S methyltransferase (rxn03052_c0), EC 2.1.1.14
   Homocysteine + 5-Methyltetrahydropteroyltri-L-glutamate <-> L-Methionine + Tetrahydropteroyltri-L-glutamate  (cytosol_0)
   Genes: fig|287.6626.peg.4124

8. ATP L methionine S adenosyltransferase (rxn00126_c0), EC 2.5.1.6
   H2O + ATP + L-Methionine -> Phosphate + PPi + S-Adenosyl-L-methionine + H+  (cytosol_0)
   Genes: fig|287.6626.peg.581

9. S adenosyl L methionine carboxy lyase 5 deoxy 5 adenosyl3 aminopropylmethylsulfonium forming (rxn00127_c0), EC 4.1.1.50
   S-Adenosyl-L-methionine + H+ -> CO2 + S-Adenosylmethioninamine  (cytosol_0)
   Genes: fig|287.6626.peg.677 or fig|287.6626.peg.5663

10. S-Adenosylmethioninamine:putrescine 3-aminopropyltransferase (rxn01406_c0), EC 2.5.1.16
   Putrescine + S-Adenosylmethioninamine -> H+ + 5-Methylthioadenosine + Spermidine  (cytosol_0)
   Genes: fig|287.6626.peg.4388 or fig|287.6626.peg.5664

11. 2-keto-4-methylthiobutyrate transamination (rxn05108_c0), EC 2.6.1.5, 2.6.1.57
   L-Glutamate + 4-methylthio 2-oxobutyrate <-> 2-Oxoglutarate + L-Methionine  (cytosol_0)
   Genes: fig|287.6626.peg.1250

12. 5-Methyltetrahydrofolate:L-homocysteine S-methyltransferase (rxn00693_c0), EC 2.1.1.13
   Homocysteine + 5-Methyltetrahydrofolate <-> L-Methionine + Tetrahydrofolate  (cytosol_0)
   Genes: fig|287.6626.peg.4218

13. S-Adenosyl-L-homocysteine hydrolase (rxn00141_c0), EC 3.3.1.1
   H2O + S-Adenosyl-homocysteine <-> Homocysteine + Adenosine  (cytosol_0)
   Genes: fig|287.6626.peg.459 or (fig|287.6626.peg.1199 or fig|287.6626.peg.4400 or fig|287.6626.peg.2066)

14. O4 succinyl L homoserine hydrogen sulfide S 3 amino 3 carboxypropyltransferase (rxn05957_c0), EC 2.5.1.-, 2.5.1.48
   H2S + O-Succinyl-L-homoserine -> Succinate + Homocysteine  (cytosol_0)
   Genes: fig|287.6626.peg.5930 or fig|287.6626.peg.2023

15. O acetyl L homoserine hydrogen sulfide S 3 amino 3 carboxypropyltransferase (rxn00952_c0), EC 2.5.1.49, 4.2.99.10
   H2S + O-Acetyl-L-homoserine -> Acetate + Homocysteine  (cytosol_0)
   Genes: fig|287.6626.peg.2023 or fig|287.6626.peg.4518 or fig|287.6626.peg.5930

16. S-Methyl-5-thio-D-ribulose-1-phosphate hydro-lyase (rxn05104_c0), EC 4.2.1.109
   methylthioribulose-1-phosphate -> H2O + 2,3-diketo5-methylthio-1-phosphopentane  (cytosol_0)
   Genes: fig|287.6626.peg.4393

17. 2 3 diketo 5 methylthiopentyl 1 phosphate keto enol isomerase (rxn05105_c0), EC 3.1.3.77, 5.3.2.5
   2,3-diketo5-methylthio-1-phosphopentane <-> 2-Hydroxy-3-keto-5-methylthiopentenyl-1-phosphate  (cytosol_0)
   Genes: fig|287.6626.peg.4391

18. 2 hydroxy 5 methylthio 3 oxopent 1 enyl phosphate phosphohydrolase (rxn05106_c0), EC 3.1.3.77, 3.1.3.87
   H2O + 2-Hydroxy-3-keto-5-methylthiopentenyl-1-phosphate -> Phosphate + 1,2-dihydroxy-3-keto-5-methylthiopentene  (cytosol_0)
   Genes: fig|287.6626.peg.4391

19. 1 2 dihydroxy 5 methylthiopent 1 en 3 one oxygen oxidoreductase formate forming (rxn05092_c0), EC 1.13.11.54
   O2 + 1,2-dihydroxy-3-keto-5-methylthiopentene -> Formate + 2 H+ + 4-methylthio 2-oxobutyrate  (cytosol_0)
   Genes: fig|287.6626.peg.4392

20. Acetyl-CoA:L-homoserine O-acetyltransferase (rxn01303_c0), EC 2.3.1.31
   Acetyl-CoA + L-Homoserine -> CoA + O-Acetyl-L-homoserine  (cytosol_0)
   Genes: fig|287.6626.peg.414 or fig|287.6626.peg.3391

21. 3-Mercaptolactate:NAD+ oxidoreductase (rxn02228_c0), EC 1.1.1.27
   NAD + 3-Mercaptolactate <-> NADH + H+ + Mercaptopyruvate  (cytosol_0)
   Genes: fig|287.6626.peg.5661 or fig|287.6626.peg.3016